model_modified (SysBioChalmers/EnzymeConstrained_humanModels): Protein modification
Organism: Homo sapiens
4 reactions and 131 genes.

1. HMR_7621
   arginine → [protein]-L-arginine + H+ + H2O  (cytosol)

2. HMR_7622, EC 3.5.3.15
   [protein]-L-arginine + H2O → [protein]-L-citrulline + NH3  (cytosol)
   Genes: PADI1 or PADI6

3. HMR_7617, EC 2.7.10.1, 2.7.10.2, 2.7.12.1, 2.7.12.2
   [protein]-L-tyrosine + ATP → [protein]-tyrosine-phosphate + ADP  (cytosol)
   Genes: (ERBB2 and EGFR) or (MAP2K2 and MAP2K1) or MATK or DYRK4 or FYN or CLK1 or MAP2K3 or TNK2 or ERBB3 or MAP2K4 or TIE1 or FGFR2 or FGFR3 or MAP2K7 or FGFR1 or EPHA6 or TYRO3 or JAK2 or ABL1 or CSK or DYRK1B or TYK2 or MET or EPHB6 or TESK1 or PTK7 or TTK or CLK4 or PDGFRB or EPHA4 or DYRK2 or EPHB2 or MAP2K5 or IGF1R or EPHA2 or ABL2 or DYRK3 or FER or DYRK1A or FGFR4 or JAK1 or DDR2 or RYK or MST1R or LMTK2 or AXL or SPRYD3 or PBK or ROR2 or PTK2 or INSR or PEAK1 or TNK1 or YES1 or CLK2 or CLK3 or ROR1 or EPHB4 or SRC or DDR1 or INSL3 or LYN or PRAG1

4. HMR_7618, EC 3.1.3.48
   [protein]-tyrosine-phosphate + H2O → [protein]-L-tyrosine + Pi  (cytosol)
   Genes: PTPRN or PTPRU or PTPN3 or PTPN21 or PTPN18 or PTPN23 or PTPRH or CDC14B or DUSP12 or SSH1 or PTPN4 or MTMR3 or CDKN3 or CDC25B or PTPRS or DUSP3 or PTPMT1 or DUSP16 or PTPN6 or PTP4A1 or EYA4 or EPM2A or DUSP22 or DNAJC6 or DUSP1 or DUSP4 or PTPN12 or STYXL1 or PTPRE or PTPRA or DUSP5 or DUSP6 or SSH2 or PTPRF or ACP1 or DUSP11 or PTPRG or PTPRJ or PTPN14 or PTPRK or PTPRR or PTPRD or DUSP2 or PTPDC1 or EYA3 or CDC25C or DUSP23 or PTPN13 or CDC25A or DUSP7 or DUSP18 or PTPN9 or SSH3 or PTPRM or PTPN2 or PTPN11 or PTP4A2 or PTP4A3 or DUSP8 or DUSP28 or PTPN1 or CHMP4A or TPTE or DUSP14